Staphylococcus aureus subsp. aureus USA300 SEED model (ModelSEED/ProjectNotebooks): Arginine and Ornithine Degradation
Organism: Staphylococcus aureus subsp. aureus USA300
4 reactions and 5 genes.

reaction | equation | compartment | EC | gene rule | PMID
rxn00503: L-1-Pyrroline-5-carboxylate:NAD+ oxidoreductase | 2 H2O + NAD + 1-Pyrroline-5-carboxylate <-> NADH + L-Glutamate + H+ | cytosol | 1.5.1.12 | peg.1434 | -
rxn00394: L-Arginine amidinohydrolase | H2O + L-Arginine <-> Ornithine + Urea | cytosol | 3.5.3.1 | peg.866 | -
rxn00471: L-Ornithine ammonia-lyase(cyclizing) | Ornithine -> NH3 + H+ + L-Proline | cytosol | 4.3.1.12 | peg.1075 | -
rxn00395: L-Arginine iminohydrolase | H2O + L-Arginine -> NH3 + Citrulline | cytosol | 3.5.3.6 | (peg.1995) or (peg.737) | -